A KEGG organism pathway
Organism: Mycobacterium sp. EPa45 (Prokaryotes > Bacteria > Actinomycetota > Mycobacterium)
Derived from the reference map by orthology, which does not show that the pathway is active here.

Reactions:
* Trinitrotoluene => 4-Hydroxylamino-2,6-dinitrotoluene. Trinitrotoluene + 2 NADPH + 2 H+ <=> 4-Hydroxylamino-2,6-dinitrotoluene + 2 NADP+ + H2O (R08014, EC 1.-.-.-). Catalysed by N-ethylmaleimide reductase: AB431_24860.
* 2,4-Diamino-6-nitrotoluene <=> 2,4-Diamino-6-hydroxylaminotoluene (R08034, EC 1.12.99.6). Catalysed by hydrogenase large subunit: AB431_09790; hydrogenase small subunit: AB431_09795.
* Trinitrotoluene => 4-Hydroxylamino-2,6-dinitrotoluene. Trinitrotoluene + 2 NADH + 2 H+ <=> 4-Hydroxylamino-2,6-dinitrotoluene + 2 NAD+ + H2O (R08017, EC 1.-.-.-). Catalysed by N-ethylmaleimide reductase: AB431_24860.
* Trinitrotoluene => 2-Hydroxylamino-4,6-dinitrotoluene. Trinitrotoluene + 2 NADH + 2 H+ <=> 2-Hydroxylamino-4,6-dinitrotoluene + 2 NAD+ + H2O (R08042, EC 1.-.-.-). Catalysed by N-ethylmaleimide reductase: AB431_24860.

Compounds on the reference map, across all species:
4-Cresol; (S)-Methylmalonate semialdehyde; 2,4-Dinitrotoluene; 2,4-Diaminotoluene; Trinitrotoluene; 4-Hydroxylamino-2,6-dinitrotoluene; 2-Hydroxylamino-4,6-dinitrotoluene; 4-Amino-2,6-dinitrotoluene; 2-Amino-4,6-dinitrotoluene; 2,4-Diamino-6-nitrotoluene; 2,6-Diamino-4-nitrotoluene; 2-Amino-4-nitrotoluene; 2,4-Diamino-6-hydroxylaminotoluene; 2,4,6-Triaminotoluene; 2,4,6-Trihydroxytoluene; 2,4-Dihydroxylamino-6-nitrotoluene; 4-Amino-2-hydroxylamino-6-nitrotoluene; 4,4',6,6'-Tetranitro-2,2'-azoxytoluene; 2,4',6,6'-Tetranitro-2',4-azoxytoluene; 2,2',6,6'-Tetranitro-4,4'-azoxytoluene; 2-Amino-5-hydroxyl-4-hydroxylamino-6-nitrotoluene; 4-Acetamido-2-amino-6-nitrotoluene; 4-Methyl-5-nitrocatechol; 2-Hydroxy-5-methylquinone; 2,4,5-Trihydroxytoluene; cis,cis-2,4-Dihydroxy-5-methyl-6-oxo-2,4-hexadienoate; 4-Amino-2-nitrotoluene

This pathway is Nitrotoluene degradation - Mycobacterium sp. EPa45.
KEGG pathway mye00633
Class: Metabolism > Xenobiotics biodegradation and metabolism

Related pathways:
* Valine, leucine and isoleucine degradation; Toluene degradation
